AGORA 1.03 Lactobacillus delbrueckii subsp. bulgaricus ATCC 11842: Purine catabolism
Organism: Lactobacillus delbrueckii subsp. bulgaricus ATCC 11842
5 reactions and 8 genes.

- 5-amino-1-(5-phospho-D-ribosyl)imidazole-4-carboxylate + proton -> 5-amino-1-(5-phospho-D-ribosyl)imidazole + carbon dioxide in the cytosol. 5aizc decarboxylase, encoded by 390333.10.peg.1327 or 390333.10.peg.1328.
- Adenosine + Water + proton -> Inosine + Ammonium in the cytosol. Adenosine Deaminase (EC 3.5.4.4), encoded by 390333.10.peg.1344.
- Adenosine + Water -> Adenine + D-ribose in the cytosol. adenosine hydrolase (EC 3.2.2.1, 3.2.2.7, 3.2.2.8), encoded by 390333.10.peg.487 or 390333.10.peg.764.
- Water + IMP -> Inosine + hydrogenphosphate in the cytosol. 5-Nucleotidase (IMP) (EC 3.1.3.5, 3.1.3.99), encoded by 390333.10.peg.1247.
- 5-Phospho-alpha-D-ribose 1-diphosphate + Xanthine -> Diphosphate + Xanthosine 5-phosphate in the cytosol. xanthine phosphoribosyltransferase (EC 2.4.2.22, 2.4.2.8), encoded by 390333.10.peg.493 or 390333.10.peg.269.